A KEGG organism pathway
Organism: Enterococcus raffinosus (Prokaryotes > Bacteria > Bacilli > Enterococcus)
Derived from the reference map by orthology, which does not show that the pathway is active here.

Reaction sequence 1
1) Pyruvate => (S)-2-Acetolactate. (S)-2-Acetolactate + CO2 <=> 2 Pyruvate (R00226, EC 2.2.1.6). Catalysed by acetolactate synthase I/II/III large subunit: ilvB (J9537_08635), alsS (J9537_09125); acetolactate synthase I/III small subunit: ilvN (J9537_08630).
2) (S)-2-Acetolactate <=> 3-Hydroxy-3-methyl-2-oxobutanoic acid (R05071, EC 1.1.1.86). Catalysed by ketol-acid reductoisomerase: ilvC (J9537_08625).
3) 3-Hydroxy-3-methyl-2-oxobutanoic acid => (R)-2,3-Dihydroxy-3-methylbutanoate. (R)-2,3-Dihydroxy-3-methylbutanoate + NADP+ <=> 3-Hydroxy-3-methyl-2-oxobutanoic acid + NADPH + H+ (R04440, EC 1.1.1.86). Catalysed by ketol-acid reductoisomerase: ilvC.
- Alternative to steps 2-3: (S)-2-Acetolactate => (R)-2,3-Dihydroxy-3-methylbutanoate. (R)-2,3-Dihydroxy-3-methylbutanoate + NADP+ <=> (S)-2-Acetolactate + NADPH + H+ (R04439, EC 1.1.1.86). Catalysed by ketol-acid reductoisomerase: ilvC.
4) (R)-2,3-Dihydroxy-3-methylbutanoate => 3-Methyl-2-oxobutanoic acid. (R)-2,3-Dihydroxy-3-methylbutanoate <=> 3-Methyl-2-oxobutanoic acid + H2O (R04441, EC 4.2.1.9). Catalysed by dihydroxy-acid dehydratase: ilvD (J9537_08640).
5) 3-Methyl-2-oxobutanoic acid <=> L-Valine. L-Valine + 2-Oxoglutarate <=> 3-Methyl-2-oxobutanoic acid + L-Glutamate (R01214, EC 2.6.1.42). Catalysed by branched-chain amino acid aminotransferase: J9537_07385.
6) New starting compound: 2-Oxobutanoate => (S)-2-Aceto-2-hydroxybutanoate. Pyruvate + 2-Oxobutanoate <=> (S)-2-Aceto-2-hydroxybutanoate + CO2 (R08648, EC 2.2.1.6). Catalysed by acetolactate synthase I/II/III large subunit: ilvB, alsS; acetolactate synthase I/III small subunit: ilvN.
7) (S)-2-Aceto-2-hydroxybutanoate <=> (R)-3-Hydroxy-3-methyl-2-oxopentanoate (R05069, EC 1.1.1.86). Catalysed by ketol-acid reductoisomerase: ilvC.
8) (R)-3-Hydroxy-3-methyl-2-oxopentanoate => (R)-2,3-Dihydroxy-3-methylpentanoate. (R)-2,3-Dihydroxy-3-methylpentanoate + NADP+ <=> (R)-3-Hydroxy-3-methyl-2-oxopentanoate + NADPH + H+ (R05068, EC 1.1.1.86). Catalysed by ketol-acid reductoisomerase: ilvC.
9) (R)-2,3-Dihydroxy-3-methylpentanoate => (S)-3-Methyl-2-oxopentanoic acid. (R)-2,3-Dihydroxy-3-methylpentanoate <=> (S)-3-Methyl-2-oxopentanoic acid + H2O (R05070, EC 4.2.1.9). Catalysed by dihydroxy-acid dehydratase: ilvD.
10) (S)-3-Methyl-2-oxopentanoic acid <=> L-Isoleucine. L-Isoleucine + 2-Oxoglutarate <=> (S)-3-Methyl-2-oxopentanoic acid + L-Glutamate (R02199, EC 2.6.1.42). Catalysed by branched-chain amino acid aminotransferase: J9537_07385.

Reaction sequence 2
1) L-Aspartate => 4-Phospho-L-aspartate. ATP + L-Aspartate <=> ADP + 4-Phospho-L-aspartate (R00480, EC 2.7.2.4). Catalysed by aspartate kinase: J9537_03260.
2) 4-Phospho-L-aspartate => L-Aspartate 4-semialdehyde. L-Aspartate 4-semialdehyde + Orthophosphate + NADP+ <=> 4-Phospho-L-aspartate + NADPH + H+ (R02291, EC 1.2.1.11). Catalysed by aspartate-semialdehyde dehydrogenase: J9537_02950.
3) L-Aspartate 4-semialdehyde => (2S,4S)-4-Hydroxy-2,3,4,5-tetrahydrodipicolinate. L-Aspartate 4-semialdehyde + Pyruvate <=> (2S,4S)-4-Hydroxy-2,3,4,5-tetrahydrodipicolinate + H2O (R10147, EC 4.3.3.7). Catalysed by 4-hydroxy-tetrahydrodipicolinate synthase: J9537_15370, dapA (J9537_19910).
4) (2S,4S)-4-Hydroxy-2,3,4,5-tetrahydrodipicolinate => 2,3,4,5-Tetrahydrodipicolinate. 2,3,4,5-Tetrahydrodipicolinate + NAD+ + H2O <=> (2S,4S)-4-Hydroxy-2,3,4,5-tetrahydrodipicolinate + NADH + H+ (R04198, EC 1.17.1.8). Catalysed by 4-hydroxy-tetrahydrodipicolinate reductase: J9537_11740, J9537_15375. Alternatively: 2,3,4,5-Tetrahydrodipicolinate + NADP+ + H2O <=> (2S,4S)-4-Hydroxy-2,3,4,5-tetrahydrodipicolinate + NADPH + H+ (R04199, EC 1.17.1.8). Catalysed by 4-hydroxy-tetrahydrodipicolinate reductase: J9537_11740, J9537_15375.
5) 2,3,4,5-Tetrahydrodipicolinate => N-Succinyl-2-L-amino-6-oxoheptanedioate. Succinyl-CoA + 2,3,4,5-Tetrahydrodipicolinate + H2O <=> CoA + N-Succinyl-2-L-amino-6-oxoheptanedioate (R04365, EC 2.3.1.117). Catalysed by 2,3,4,5-tetrahydropyridine-2,6-dicarboxylate N-succinyltransferase: dapD (J9537_15380).
6) N-Succinyl-2-L-amino-6-oxoheptanedioate => N-Succinyl-LL-2,6-diaminoheptanedioate. N-Succinyl-LL-2,6-diaminoheptanedioate + 2-Oxoglutarate <=> N-Succinyl-2-L-amino-6-oxoheptanedioate + L-Glutamate (R04475, EC 2.6.1.17). Catalysed by acetylornithine/N-succinyldiaminopimelate aminotransferase: J9537_07605.
7) N-Succinyl-LL-2,6-diaminoheptanedioate => LL-2,6-Diaminoheptanedioate. N-Succinyl-LL-2,6-diaminoheptanedioate + H2O <=> Succinate + LL-2,6-Diaminoheptanedioate (R02734, EC 3.5.1.18). Catalysed by succinyl-diaminopimelate desuccinylase: J9537_18780.
8) LL-2,6-Diaminoheptanedioate <=> meso-2,6-Diaminoheptanedioate (R02735, EC 5.1.1.7). Catalysed by diaminopimelate epimerase: J9537_20025.
9) meso-2,6-Diaminoheptanedioate => L-Lysine. meso-2,6-Diaminoheptanedioate <=> L-Lysine + CO2 (R00451, EC 4.1.1.20). Catalysed by diaminopimelate decarboxylase: lysA (J9537_20020).

Reaction sequence 3 (genes listed for only part of it)
1) L-Aspartate => 4-Phospho-L-aspartate. Reaction R00480 (J9537_03260), as in step 1 of reaction sequence 2.
2) 4-Phospho-L-aspartate => L-Aspartate 4-semialdehyde. Reaction R02291 (J9537_02950), as in step 2 of reaction sequence 2.
3) L-Aspartate 4-semialdehyde => L-Homoserine. L-Homoserine + NAD+ <=> L-Aspartate 4-semialdehyde + NADH + H+ (R01773, EC 1.1.1.3). Catalysed by homoserine dehydrogenase: J9537_03930. Alternatively: L-Homoserine + NADP+ <=> L-Aspartate 4-semialdehyde + NADPH + H+ (R01775, EC 1.1.1.3). Catalysed by homoserine dehydrogenase: J9537_03930.
4) L-Homoserine => O-Succinyl-L-homoserine. Succinyl-CoA + L-Homoserine <=> CoA + O-Succinyl-L-homoserine (R01777, EC 2.3.1.46). Catalysed by homoserine O-succinyltransferase/O-acetyltransferase: metA (J9537_03950).
5) O-Succinyl-L-homoserine => L-Cystathionine. O-Succinyl-L-homoserine + L-Cysteine <=> L-Cystathionine + Succinate (R03260, EC 2.5.1.48). Catalysed by cystathionine gamma-synthase: J9537_15300.
6) From the product of step 3: L-Homoserine => O-Phospho-L-homoserine. ATP + L-Homoserine <=> ADP + O-Phospho-L-homoserine (R01771, EC 2.7.1.39). Catalysed by homoserine kinase: J9537_03940.
7) O-Phospho-L-homoserine => L-Cystathionine. Reaction R13363. No gene is listed for this step.
8) L-Cystathionine => L-Homocysteine. L-Cystathionine + H2O <=> L-Homocysteine + Ammonia + Pyruvate (R01286, EC 4.4.1.13). Catalysed by cysteine-S-conjugate beta-lyase: J9537_11735, J9537_14890; cysteine-S-conjugate beta-lyase: J9537_02280, J9537_03065, J9537_14295, J9537_15305, J9537_19130.
9) L-Homocysteine => L-Methionine. 5-Methyltetrahydropteroyltri-L-glutamate + L-Homocysteine <=> Tetrahydropteroyltri-L-glutamate + L-Methionine (R04405, EC 2.1.1.14). Catalysed by 5-methyltetrahydropteroyltriglutamate--homocysteine methyltransferase: metE (J9537_15315).

Reaction sequence 4
1) 5-Phospho-alpha-D-ribose 1-diphosphate => 1-(5-Phospho-D-ribosyl)-ATP. 1-(5-Phospho-D-ribosyl)-ATP + Diphosphate <=> ATP + 5-Phospho-alpha-D-ribose 1-diphosphate (R01071, EC 2.4.2.17). Catalysed by ATP phosphoribosyltransferase: J9537_04015.
2) 1-(5-Phospho-D-ribosyl)-ATP => Phosphoribosyl-AMP. 1-(5-Phospho-D-ribosyl)-ATP + H2O <=> Phosphoribosyl-AMP + Diphosphate (R04035, EC 3.6.1.31). Catalysed by phosphoribosyl-AMP cyclohydrolase / phosphoribosyl-ATP pyrophosphohydrolase: J9537_04050.
3) Phosphoribosyl-AMP => 5-(5-Phospho-D-ribosylaminoformimino)-1-(5-phosphoribosyl)-imidazole-4-carboxamide. Phosphoribosyl-AMP + H2O <=> 5-(5-Phospho-D-ribosylaminoformimino)-1-(5-phosphoribosyl)-imidazole-4-carboxamide (R04037, EC 3.5.4.19). Catalysed by phosphoribosyl-AMP cyclohydrolase / phosphoribosyl-ATP pyrophosphohydrolase: J9537_04050.
4) 5-(5-Phospho-D-ribosylaminoformimino)-1-(5-phosphoribosyl)-imidazole-4-carboxamide <=> N-(5'-Phospho-D-1'-ribulosylformimino)-5-amino-1-(5''-phospho-D-ribosyl)-4-imidazolecarboxamide (R04640, EC 5.3.1.16). Catalysed by phosphoribosylformimino-5-aminoimidazole carboxamide ribotide isomerase: hisA (J9537_04040).
5) N-(5'-Phospho-D-1'-ribulosylformimino)-5-amino-1-(5''-phospho-D-ribosyl)-4-imidazolecarboxamide => D-erythro-1-(Imidazol-4-yl)glycerol 3-phosphate. N-(5'-Phospho-D-1'-ribulosylformimino)-5-amino-1-(5''-phospho-D-ribosyl)-4-imidazolecarboxamide + L-Glutamine <=> D-erythro-1-(Imidazol-4-yl)glycerol 3-phosphate + 1-(5'-Phosphoribosyl)-5-amino-4-imidazolecarboxamide + L-Glutamate (R04558, EC 4.3.2.10). Catalysed by imidazole glycerol-phosphate synthase subunit HisF: hisF (J9537_04045); imidazole glycerol-phosphate synthase subunit HisH: hisH (J9537_04035).
6) D-erythro-1-(Imidazol-4-yl)glycerol 3-phosphate => 3-(Imidazol-4-yl)-2-oxopropyl phosphate. D-erythro-1-(Imidazol-4-yl)glycerol 3-phosphate <=> 3-(Imidazol-4-yl)-2-oxopropyl phosphate + H2O (R03457, EC 4.2.1.19). Catalysed by imidazoleglycerol-phosphate dehydratase: hisB (J9537_04030).
7) 3-(Imidazol-4-yl)-2-oxopropyl phosphate => L-Histidinol phosphate. L-Histidinol phosphate + 2-Oxoglutarate <=> 3-(Imidazol-4-yl)-2-oxopropyl phosphate + L-Glutamate (R03243, EC 2.6.1.9). Catalysed by histidinol-phosphate aminotransferase: J9537_04025.
8) L-Histidinol phosphate => L-Histidinol. L-Histidinol phosphate + H2O <=> L-Histidinol + Orthophosphate (R03013, EC 3.1.3.15). Catalysed by histidinol-phosphatase (PHP family): J9537_04055.
9) L-Histidinol => L-Histidinal. L-Histidinol + NAD+ <=> L-Histidinal + NADH + H+ (R03012, EC 1.1.1.23). Catalysed by histidinol dehydrogenase: hisD (J9537_04020).
10) L-Histidinal => L-Histidine. L-Histidinal + H2O + NAD+ <=> L-Histidine + NADH + H+ (R01163, EC 1.1.1.23). Catalysed by histidinol dehydrogenase: hisD.

Reaction sequence 5
1) Chorismate => Anthranilate. Chorismate + Ammonia <=> Anthranilate + Pyruvate + H2O (R00985, EC 4.1.3.27). Catalysed by anthranilate synthase component I: trpE (J9537_15075); anthranilate synthase component II: J9537_15080. Alternatively: Chorismate + L-Glutamine <=> Anthranilate + Pyruvate + L-Glutamate (R00986, EC 4.1.3.27). Catalysed by anthranilate synthase component I: trpE; anthranilate synthase component II: J9537_15080.
2) Anthranilate => N-(5-Phospho-D-ribosyl)anthranilate. N-(5-Phospho-D-ribosyl)anthranilate + Diphosphate <=> Anthranilate + 5-Phospho-alpha-D-ribose 1-diphosphate (R01073, EC 2.4.2.18). Catalysed by anthranilate phosphoribosyltransferase: trpD (J9537_15085).
3) N-(5-Phospho-D-ribosyl)anthranilate <=> 1-(2-Carboxyphenylamino)-1-deoxy-D-ribulose 5-phosphate (R03509, EC 5.3.1.24). Catalysed by phosphoribosylanthranilate isomerase: J9537_15095.
4) 1-(2-Carboxyphenylamino)-1-deoxy-D-ribulose 5-phosphate => Indoleglycerol phosphate. 1-(2-Carboxyphenylamino)-1-deoxy-D-ribulose 5-phosphate <=> Indoleglycerol phosphate + CO2 + H2O (R03508, EC 4.1.1.48). Catalysed by indole-3-glycerol phosphate synthase: trpC (J9537_15090).
5) Indoleglycerol phosphate => L-Tryptophan. L-Serine + Indoleglycerol phosphate <=> L-Tryptophan + D-Glyceraldehyde 3-phosphate + H2O (R02722, EC 4.2.1.20). Catalysed by tryptophan synthase alpha chain: trpA (J9537_15105); tryptophan synthase beta chain: trpB (J9537_15100).

Reaction sequence 6
1) Glycerone phosphate <=> D-Glyceraldehyde 3-phosphate. D-Glyceraldehyde 3-phosphate <=> Glycerone phosphate (R01015, EC 5.3.1.1). Catalysed by triosephosphate isomerase (TIM): J9537_06055, J9537_18260.
2) D-Glyceraldehyde 3-phosphate <=> 3-Phospho-D-glyceroyl phosphate. D-Glyceraldehyde 3-phosphate + Orthophosphate + NAD+ <=> 3-Phospho-D-glyceroyl phosphate + NADH + H+ (R01061, EC 1.2.1.12). Catalysed by glyceraldehyde 3-phosphate dehydrogenase (phosphorylating): gap (J9537_06045), gap (J9537_07405).
3) 3-Phospho-D-glyceroyl phosphate <=> 3-Phospho-D-glycerate. ATP + 3-Phospho-D-glycerate <=> ADP + 3-Phospho-D-glyceroyl phosphate (R01512, EC 2.7.2.3). Catalysed by phosphoglycerate kinase: J9537_06050.
4) 3-Phospho-D-glycerate <=> 2-Phospho-D-glycerate. 2-Phospho-D-glycerate <=> 3-Phospho-D-glycerate (R01518, EC 5.4.2.11). Catalysed by 2,3-bisphosphoglycerate-dependent phosphoglycerate mutase: gpmA (J9537_01300), J9537_08395.
5) 2-Phospho-D-glycerate <=> Phosphoenolpyruvate. 2-Phospho-D-glycerate <=> Phosphoenolpyruvate + H2O (R00658, EC 4.2.1.11). Catalysed by enolase 1/2/3: eno (J9537_02245), eno (J9537_06060).
6) Phosphoenolpyruvate => Pyruvate. ATP + Pyruvate <=> ADP + Phosphoenolpyruvate (R00200, EC 2.7.1.40). Catalysed by pyruvate kinase: pyk (J9537_08790).

Reaction sequence 7
1) L-Glutamate => N-Acetyl-L-glutamate. Acetyl-CoA + L-Glutamate <=> CoA + N-Acetyl-L-glutamate (R00259, EC 2.3.1.1). Catalysed by glutamate N-acetyltransferase / amino-acid N-acetyltransferase: argJ (J9537_07595).
2) N-Acetyl-L-glutamate => N-Acetyl-L-glutamate 5-phosphate. ATP + N-Acetyl-L-glutamate <=> ADP + N-Acetyl-L-glutamate 5-phosphate (R02649, EC 2.7.2.8). Catalysed by acetylglutamate kinase: argB (J9537_07600).
3) N-Acetyl-L-glutamate 5-phosphate => N-Acetyl-L-glutamate 5-semialdehyde. N-Acetyl-L-glutamate 5-semialdehyde + Orthophosphate + NADP+ <=> N-Acetyl-L-glutamate 5-phosphate + NADPH + H+ (R03443, EC 1.2.1.38). Catalysed by N-acetyl-gamma-glutamyl-phosphate reductase: J9537_07590.
4) N-Acetyl-L-glutamate 5-semialdehyde => N-Acetylornithine. N-Acetylornithine + 2-Oxoglutarate <=> N-Acetyl-L-glutamate 5-semialdehyde + L-Glutamate (R02283, EC 2.6.1.11). Catalysed by acetylornithine/N-succinyldiaminopimelate aminotransferase: J9537_07605.
5) N-Acetylornithine => L-Ornithine. N-Acetylornithine + L-Glutamate <=> L-Ornithine + N-Acetyl-L-glutamate (R02282, EC 2.3.1.35). Catalysed by glutamate N-acetyltransferase / amino-acid N-acetyltransferase: argJ.

Reaction sequence 8
1) D-Fructose 6-phosphate + D-Glyceraldehyde 3-phosphate <=> D-Erythrose 4-phosphate + D-Xylulose 5-phosphate (R01067, EC 2.2.1.1). Catalysed by transketolase: J9537_01215, J9537_01220, J9537_01725, J9537_01730, tkt (J9537_07465), tkt (J9537_17435).
2) D-Erythrose 4-phosphate + D-Fructose 6-phosphate <=> Sedoheptulose 7-phosphate + D-Glyceraldehyde 3-phosphate. Sedoheptulose 7-phosphate + D-Glyceraldehyde 3-phosphate <=> D-Erythrose 4-phosphate + D-Fructose 6-phosphate (R08575, EC 2.2.1.2). Catalysed by transaldolase: fsa (J9537_19740).
3) Sedoheptulose 7-phosphate + D-Glyceraldehyde 3-phosphate <=> D-Ribose 5-phosphate + D-Xylulose 5-phosphate (R01641, EC 2.2.1.1). Catalysed by transketolase: J9537_01215, J9537_01220, J9537_01725, J9537_01730, tkt.
4) D-Xylulose 5-phosphate <=> D-Ribulose 5-phosphate. D-Ribulose 5-phosphate <=> D-Xylulose 5-phosphate (R01529, EC 5.1.3.1). Catalysed by ribulose-phosphate 3-epimerase: J9537_11860, J9537_13140, J9537_20035.
5) D-Ribulose 5-phosphate <=> D-Ribose 5-phosphate. D-Ribose 5-phosphate <=> D-Ribulose 5-phosphate (R01056, EC 5.3.1.6). Catalysed by ribose 5-phosphate isomerase A: rpiA (J9537_01305).

Reaction sequence 9
1) D-Ribulose 5-phosphate + Formaldehyde <=> D-arabino-Hex-3-ulose 6-phosphate (R05338, EC 4.1.2.43). Catalysed by 3-hexulose-6-phosphate synthase: hxlA (J9537_02595), J9537_09055.
2) D-arabino-Hex-3-ulose 6-phosphate <=> D-Fructose 6-phosphate (R05339, EC 5.3.1.27). Catalysed by 6-phospho-3-hexuloisomerase: hxlB (J9537_02590), hxlB (J9537_09050), J9537_17215, J9537_20040.
3) D-Fructose 6-phosphate <=> D-Fructose 1,6-bisphosphate. ATP + D-Fructose 6-phosphate <=> ADP + D-Fructose 1,6-bisphosphate (R00756, EC 2.7.1.11). Catalysed by 6-phosphofructokinase 1: pfkA (J9537_08795).
4) D-Fructose 1,6-bisphosphate <=> D-Glyceraldehyde 3-phosphate. D-Fructose 1,6-bisphosphate <=> Glycerone phosphate + D-Glyceraldehyde 3-phosphate (R01068, EC 4.1.2.13). Catalysed by fructose-bisphosphate aldolase, class II: J9537_06085, J9537_10625, J9537_11865, J9537_13395, J9537_13400, J9537_16100, J9537_17060.

Reaction sequence 10
1) Oxaloacetate + Acetyl-CoA => Citrate. Citrate + CoA <=> Acetyl-CoA + H2O + Oxaloacetate (R00351, EC 2.3.3.1, 2.3.3.5). Catalysed by citrate synthase: J9537_09090.
2) Citrate => Isocitrate. Citrate <=> cis-Aconitate + H2O (R01325, EC 4.2.1.3). Catalysed by aconitate hydratase: acnA (J9537_09095). Then: Isocitrate <=> cis-Aconitate + H2O (R01900, EC 4.2.1.3). Catalysed by aconitate hydratase: acnA. Alternatively: Citrate <=> Isocitrate (R01324, EC 4.2.1.3). Catalysed by aconitate hydratase: acnA.
3) Isocitrate => 2-Oxoglutarate. Isocitrate + NADP+ <=> Oxalosuccinate + NADPH + H+ (R01899, EC 1.1.1.42). Catalysed by isocitrate dehydrogenase: icd (J9537_09100). Then: Oxalosuccinate <=> 2-Oxoglutarate + CO2 (R00268, EC 1.1.1.42). Catalysed by isocitrate dehydrogenase: icd. Alternatively: Isocitrate + NADP+ <=> 2-Oxoglutarate + CO2 + NADPH + H+ (R00267, EC 1.1.1.42). Catalysed by isocitrate dehydrogenase: icd.

Reaction sequence 11
1) L-Glutamate => L-Glutamyl 5-phosphate. ATP + L-Glutamate <=> ADP + L-Glutamyl 5-phosphate (R00239, EC 2.7.2.11). Catalysed by glutamate 5-kinase: proB (J9537_03905), proB (J9537_16360).
2) L-Glutamyl 5-phosphate => L-Glutamate 5-semialdehyde. L-Glutamate 5-semialdehyde + Orthophosphate + NADP+ <=> L-Glutamyl 5-phosphate + NADPH + H+ (R03313, EC 1.2.1.41). Catalysed by glutamate-5-semialdehyde dehydrogenase: J9537_03900.
3) L-Glutamate 5-semialdehyde => (S)-1-Pyrroline-5-carboxylate. L-Glutamate 5-semialdehyde <=> (S)-1-Pyrroline-5-carboxylate + H2O (R03314). Non-enzymatic.
4) (S)-1-Pyrroline-5-carboxylate => L-Proline. L-Proline + NADP+ <=> (S)-1-Pyrroline-5-carboxylate + NADPH + H+ (R01251, EC 1.5.1.2). Catalysed by pyrroline-5-carboxylate reductase: proC (J9537_00470).

Reaction sequence 12
1) Carbamoyl phosphate + L-Ornithine => L-Citrulline. Carbamoyl phosphate + L-Ornithine <=> Orthophosphate + L-Citrulline (R01398, EC 2.1.3.3). Catalysed by ornithine carbamoyltransferase: argF (J9537_09565).
2) L-Citrulline + L-Aspartate => N-(L-Arginino)succinate. ATP + L-Citrulline + L-Aspartate <=> AMP + Diphosphate + N-(L-Arginino)succinate (R01954, EC 6.3.4.5). Catalysed by argininosuccinate synthase: J9537_14460.
3) N-(L-Arginino)succinate => L-Arginine + Fumarate. N-(L-Arginino)succinate <=> Fumarate + L-Arginine (R01086, EC 4.3.2.1). Catalysed by argininosuccinate lyase: argH (J9537_14465).

Reaction sequence 13
1) L-Serine => O-Acetyl-L-serine. L-Serine + Acetyl-CoA <=> O-Acetyl-L-serine + CoA (R00586, EC 2.3.1.30). Catalysed by serine O-acetyltransferase: cysE (J9537_00700), J9537_12065.
2) O-Acetyl-L-serine + Hydrogen sulfide => L-Cysteine. O-Acetyl-L-serine + Hydrogen sulfide <=> L-Cysteine + Acetate (R00897, EC 2.5.1.47). Catalysed by cysteine synthase: cysK (J9537_08265), J9537_13730.

Reaction sequence 14 (genes listed for only part of it)
1) Phosphoenolpyruvate + D-Erythrose 4-phosphate => 2-Dehydro-3-deoxy-D-arabino-heptonate 7-phosphate. Phosphoenolpyruvate + D-Erythrose 4-phosphate + H2O <=> 2-Dehydro-3-deoxy-D-arabino-heptonate 7-phosphate + Orthophosphate (R01826, EC 2.5.1.54). Catalysed by 3-deoxy-7-phosphoheptulonate synthase: aroF (J9537_07730).
2) 2-Dehydro-3-deoxy-D-arabino-heptonate 7-phosphate => 3-Dehydroquinate. 2-Dehydro-3-deoxy-D-arabino-heptonate 7-phosphate <=> 3-Dehydroquinate + Orthophosphate (R03083, EC 4.2.3.4). Catalysed by 3-dehydroquinate synthase: J9537_06485, aroB (J9537_07735).
3) 3-Dehydroquinate => 3-Dehydroshikimate. 3-Dehydroquinate <=> 3-Dehydroshikimate + H2O (R03084, EC 4.2.1.10). Catalysed by 3-dehydroquinate dehydratase I: aroD (J9537_08920), J9537_14740.
4) 3-Dehydroshikimate => Shikimate. Reaction R02413. No gene is listed for this step.
5) Shikimate => Shikimate 3-phosphate. ATP + Shikimate <=> ADP + Shikimate 3-phosphate (R02412, EC 2.7.1.71). Catalysed by shikimate kinase: J9537_07755.
6) Shikimate 3-phosphate => 5-O-(1-Carboxyvinyl)-3-phosphoshikimate. Phosphoenolpyruvate + Shikimate 3-phosphate <=> Orthophosphate + 5-O-(1-Carboxyvinyl)-3-phosphoshikimate (R03460, EC 2.5.1.19). Catalysed by 3-phosphoshikimate 1-carboxyvinyltransferase: aroA (J9537_07750).
7) 5-O-(1-Carboxyvinyl)-3-phosphoshikimate => Chorismate. 5-O-(1-Carboxyvinyl)-3-phosphoshikimate <=> Chorismate + Orthophosphate (R01714, EC 4.2.3.5). Catalysed by chorismate synthase: aroC (J9537_07740).

Reaction sequence 15 (genes listed for only part of it)
1) L-Methionine => S-Adenosyl-L-methionine. Orthophosphate + Diphosphate + S-Adenosyl-L-methionine <=> ATP + L-Methionine + H2O (R00177, EC 2.5.1.6). Catalysed by S-adenosylmethionine synthetase: metK (J9537_12885).
2) S-Adenosyl-L-methionine <=> S-Adenosyl-L-homocysteine (R10404, EC 2.1.1.-). Catalysed by putative AdoMet-dependent methyltransferase: J9537_13725.
3) S-Adenosyl-L-homocysteine => S-Ribosyl-L-homocysteine. S-Adenosyl-L-homocysteine + H2O <=> S-Ribosyl-L-homocysteine + Adenine (R00194, EC 3.2.2.9). Catalysed by adenosylhomocysteine nucleosidase: J9537_12730.
4) S-Ribosyl-L-homocysteine => L-Homocysteine. S-Ribosyl-L-homocysteine <=> (S)-4,5-Dihydroxypentane-2,3-dione + L-Homocysteine (R01291, EC 4.4.1.21). Catalysed by S-ribosylhomocysteine lyase: J9537_13720.
5) L-Homocysteine => L-Cystathionine. Reaction R10305. No gene is listed for this step.
6) L-Cystathionine => L-Cysteine. Reaction R01001. No gene is listed for this step.

Reaction sequence 16 (genes listed for only part of it)
1) Pyruvate => (R)-2-Methylmalate. Reaction R07399. No gene is listed for this step.
2) (R)-2-Methylmalate => 2-Methylmaleate. (R)-2-Methylmalate <=> 2-Methylmaleate + H2O (R03896, EC 4.2.1.35). Catalysed by 3-isopropylmalate/(R)-2-methylmalate dehydratase large subunit: leuC (J9537_10945); 3-isopropylmalate/(R)-2-methylmalate dehydratase small subunit: leuD (J9537_10950).
3) 2-Methylmaleate => D-erythro-3-Methylmalate. 2-Methylmaleate + H2O <=> D-erythro-3-Methylmalate (R03898, EC 4.2.1.35). Catalysed by 3-isopropylmalate/(R)-2-methylmalate dehydratase large subunit: leuC; 3-isopropylmalate/(R)-2-methylmalate dehydratase small subunit: leuD.
4) D-erythro-3-Methylmalate => 2-Oxobutanoate. 2-Oxobutanoate + CO2 + NADH + H+ <=> D-erythro-3-Methylmalate + NAD+ (R00994, EC 1.1.1.85). Catalysed by 3-isopropylmalate dehydrogenase: leuB (J9537_10940).

Reaction sequence 17 (genes listed for only part of it)
1) 3-Phospho-D-glycerate <=> 3-Phosphonooxypyruvate. 3-Phospho-D-glycerate + NAD+ <=> 3-Phosphonooxypyruvate + NADH + H+ (R01513, EC 1.1.1.95). Catalysed by D-3-phosphoglycerate dehydrogenase / 2-oxoglutarate reductase: J9537_00205, J9537_01720, J9537_06960, J9537_14865, J9537_17150.
2) 3-Phosphonooxypyruvate <=> O-Phospho-L-serine. O-Phospho-L-serine + 2-Oxoglutarate <=> 3-Phosphonooxypyruvate + L-Glutamate (R04173, EC 2.6.1.52). Catalysed by phosphoserine aminotransferase: serC (J9537_14860).
3) O-Phospho-L-serine => L-Serine. Reaction R00582. No gene is listed for this step.

Further reactions
- N-Acetyl-L-2-amino-6-oxopimelate => N6-Acetyl-LL-2,6-diaminoheptanedioate. N6-Acetyl-LL-2,6-diaminoheptanedioate + 2-Oxoglutarate <=> N-Acetyl-L-2-amino-6-oxopimelate + L-Glutamate (R04467, EC 2.6.1.-). Catalysed by aminotransferase: J9537_09420.
- L-2-Amino-6-oxoheptanedioate => meso-2,6-Diaminoheptanedioate. meso-2,6-Diaminoheptanedioate + NADP+ + H2O <=> L-2-Amino-6-oxoheptanedioate + Ammonia + NADPH + H+ (R02755, EC 1.4.1.16). Catalysed by diaminopimelate dehydrogenase: J9537_02470.
- L-Threonine => 2-Oxobutanoate. L-Threonine <=> 2-Oxobutanoate + Ammonia (R00996, EC 4.3.1.19). Catalysed by threonine dehydratase: tdcB (J9537_08250), ilvA (J9537_08620).
- L-Arginine => L-Ornithine + Urea. L-Arginine + H2O <=> L-Ornithine + Urea (R00551, EC 3.5.3.1). Catalysed by arginase: J9537_13940.
- O-Phospho-L-homoserine => L-Threonine. O-Phospho-L-homoserine + H2O <=> L-Threonine + Orthophosphate (R01466, EC 4.2.3.1). Catalysed by threonine synthase: J9537_03935.
- Prephenate => Phenylpyruvate. Prephenate <=> Phenylpyruvate + H2O + CO2 (R01373, EC 4.2.1.51). Catalysed by prephenate dehydratase: pheA (J9537_07760).
- Phenylpyruvate => L-Phenylalanine. L-Phenylalanine + 2-Oxoglutarate <=> Phenylpyruvate + L-Glutamate (R00694, EC 2.6.1.9). Catalysed by histidinol-phosphate aminotransferase: J9537_04025.
- Prephenate => 3-(4-Hydroxyphenyl)pyruvate. Prephenate + NAD+ <=> 3-(4-Hydroxyphenyl)pyruvate + CO2 + NADH + H+ (R01728, EC 1.3.1.12). Catalysed by prephenate dehydrogenase: J9537_07745.
- 3-(4-Hydroxyphenyl)pyruvate => L-Tyrosine. L-Tyrosine + 2-Oxoglutarate <=> 3-(4-Hydroxyphenyl)pyruvate + L-Glutamate (R00734, EC 2.6.1.9). Catalysed by histidinol-phosphate aminotransferase: J9537_04025.
- L-Arogenate => L-Phenylalanine. L-Arogenate <=> L-Phenylalanine + H2O + CO2 (R00691, EC 4.2.1.51). Catalysed by prephenate dehydratase: pheA.
- D-Ribose 5-phosphate => 5-Phospho-alpha-D-ribose 1-diphosphate. ATP + D-Ribose 5-phosphate <=> AMP + 5-Phospho-alpha-D-ribose 1-diphosphate (R01049, EC 2.7.6.1). Catalysed by ribose-phosphate pyrophosphokinase: J9537_01160, J9537_04495.
- Pyruvate => Oxaloacetate. ATP + Pyruvate + HCO3- <=> ADP + Orthophosphate + Oxaloacetate (R00344, EC 6.4.1.1). Catalysed by pyruvate carboxylase: J9537_08075.
- 3-Methyl-2-oxobutanoic acid => alpha-Isopropylmalate. alpha-Isopropylmalate + CoA <=> Acetyl-CoA + 3-Methyl-2-oxobutanoic acid + H2O (R01213, EC 2.3.3.13). Catalysed by 2-isopropylmalate synthase: J9537_10935.
- alpha-Isopropylmalate => (2R,3S)-3-Isopropylmalate. (2R,3S)-3-Isopropylmalate <=> alpha-Isopropylmalate (R10170, EC 4.2.1.33). Catalysed by 3-isopropylmalate/(R)-2-methylmalate dehydratase large subunit: leuC; 3-isopropylmalate/(R)-2-methylmalate dehydratase small subunit: leuD.
- (2R,3S)-3-Isopropylmalate => 4-Methyl-2-oxopentanoate. (2R,3S)-3-Isopropylmalate + NAD+ <=> 4-Methyl-2-oxopentanoate + CO2 + NADH + H+ (R10052, EC 1.1.1.85). Catalysed by 3-isopropylmalate dehydrogenase: leuB.
- L-Aspartate => L-Alanine. L-Aspartate <=> L-Alanine + CO2 (R00397, EC 4.1.1.12). Catalysed by aspartate 4-decarboxylase: aspD (J9537_19820).
- L-Aspartate => L-Asparagine. ATP + L-Aspartate + L-Glutamine + H2O <=> AMP + Diphosphate + L-Asparagine + L-Glutamate (R00578, EC 6.3.5.4). Catalysed by asparagine synthase (glutamine-hydrolysing): asnB (J9537_07845).
- L-Glutamate => L-Glutamine. ATP + L-Glutamate + Ammonia <=> ADP + Orthophosphate + L-Glutamine (R00253, EC 6.3.1.2). Catalysed by glutamine synthetase: glnA (J9537_05785).
- L-Glutamine => L-Glutamate. 2 L-Glutamate + NADP+ <=> L-Glutamine + 2-Oxoglutarate + NADPH + H+ (R00114, EC 1.4.1.13). Catalysed by glutamate synthase (NADPH) large chain: gltB (J9537_10230); glutamate synthase (NADPH) small chain: gltA (J9537_08005), J9537_10225.
- L-Threonine <=> Glycine. L-Threonine <=> Glycine + Acetaldehyde (R00751, EC 4.1.2.48). Catalysed by threonine aldolase: J9537_11670.
- Glycine <=> L-Serine. 5,10-Methylenetetrahydrofolate + Glycine + H2O <=> Tetrahydrofolate + L-Serine (R00945, EC 2.1.2.1). Catalysed by glycine hydroxymethyltransferase: J9537_10690.
- L-Serine => Pyruvate. L-Serine <=> Pyruvate + Ammonia (R00220, EC 4.3.1.17, 4.3.1.19). Catalysed by L-serine dehydratase: J9537_02650, sdaAA (J9537_05205), sdaAB (J9537_05210); threonine dehydratase: tdcB, ilvA.
- (S)-1-Pyrroline-5-carboxylate => L-Proline. L-Proline + NAD+ <=> (S)-1-Pyrroline-5-carboxylate + NADH + H+ (R01248, EC 1.5.1.2). Catalysed by pyrroline-5-carboxylate reductase: proC.
- O-Phospho-L-serine => L-Cysteine. O-Phospho-L-serine + Hydrogen sulfide <=> L-Cysteine + Orthophosphate (R07274, EC 2.5.1.47). Catalysed by cysteine synthase: cysK, J9537_13730.
- L-Histidinol => L-Histidine. L-Histidinol + 2 NAD+ + H2O <=> L-Histidine + 2 NADH + 2 H+ (R01158, EC 1.1.1.23). Catalysed by histidinol dehydrogenase: hisD.
- L-Leucine <=> 4-Methyl-2-oxopentanoate. L-Leucine + 2-Oxoglutarate <=> 4-Methyl-2-oxopentanoate + L-Glutamate (R01090, EC 2.6.1.42). Catalysed by branched-chain amino acid aminotransferase: J9537_07385.

This pathway is Biosynthesis of amino acids - Enterococcus raffinosus.
KEGG pathway eraf01230
Class: Pathway map

This map presents a modular architecture of the biosynthesis pathways of twenty amino acids, which may be viewed as consisting of the core part and its extensions. The core part is the KEGG module for conversion of three-carbon compounds from glyceraldehyde-3P to pyruvate, together with the pathways around serine and glycine. This KEGG module is the most conserved one in the KEGG MODULE database and is found in almost all the completely sequenced genomes. The extensions are the pathways containing the reaction modules RM001, RM033, RM032, and RM002 for biosynthesis of branched-chain amino acids (left) and basic amino acids (bottom), and the pathways for biosynthesis of histidine and aromatic amino acids (top right). It is interesting to note that the so-called essential amino acids that cannot be synthesized in human and other organisms generally appear in these extensions. Furthermore, the bottom extension of basic amino acids appears to be most divergent containing multiple pathways for lysine biosynthesis and multiple gene sets for arginine biosynthesis.

Modules complete in this genome
- Lysine biosynthesis, DAP dehydrogenase pathway, aspartate => lysine (M00526)
- Valine/isoleucine biosynthesis, pyruvate => valine / 2-oxobutanoate => isoleucine (M00019)
- Cysteine biosynthesis, serine => cysteine (M00021)
- Tryptophan biosynthesis, chorismate => tryptophan (M00023)
- Histidine biosynthesis, PRPP => histidine (M00026)
- Ornithine biosynthesis, glutamate => ornithine (M00028)
- Formaldehyde assimilation, ribulose monophosphate pathway (M00345)
- Citrate cycle, first carbon oxidation, oxaloacetate => 2-oxoglutarate (M00010)
- Glycolysis, core module involving three-carbon compounds (M00002)
- PRPP biosynthesis, ribose-5P => PRPP (M00005)
- Pentose phosphate pathway, non-oxidative phase, fructose-6P => ribose-5P (M00007)
- Proline biosynthesis, glutamate => proline (M00015)
- Lysine biosynthesis, succinyl-DAP pathway, aspartate => lysine (M00016)
- Methionine biosynthesis, aspartate => homoserine => methionine (M00017)
- Threonine biosynthesis, aspartate => homoserine => threonine (M00018)
- Isoleucine biosynthesis, threonine => 2-oxobutanoate => isoleucine (M00570)
- Pentose phosphate pathway, archaea, fructose-6P => ribose-5P (M00580)
- Leucine biosynthesis, 2-oxoisovalerate => 2-oxoisocaproate (M00432)
- Arginine biosynthesis, ornithine => arginine (M00844)
